MGYG000314960.gff (ParkinsonLab/ChickenGIT_modeling): Reactions with no subsystem (part 2 of 2)
Organism: an organism or community that the file does not name
359 reactions and 10 genes.

157. Na+/K+-exchanging ATPase
   H2O [cytosol] + ATP [cytosol] + Na+ [cytosol] + K+ [extracellular space] => Phosphate [cytosol] + H+ [cytosol] + ADP [cytosol] + Na+ [extracellular space] + K+ [cytosol]
   Genes: MGYG000314960_32_4096_1622

158. H2Ot5
   H2O [extracellular space] <=> H2O [cytosol]

159. Ammonia transport via diffusion
   NH3 [extracellular space] <=> NH3 [cytosol]

160. CO2 transporter via diffusion
   CO2 [extracellular space] <=> CO2 [cytosol]

161. O2 transport via diffusion
   O2 [extracellular space] <=> O2 [cytosol]

162. 5-Methylthio-D-ribose transport in/out via proton symport
   H+ [extracellular space] + 5-Methylthio-D-ribose [extracellular space] <=> H+ [cytosol] + 5-Methylthio-D-ribose [cytosol]

163. acetate reversible transport via proton symport, EC 2.A.1.13.-
   H+ [extracellular space] + Acetate [extracellular space] <=> H+ [cytosol] + Acetate [cytosol]

164. propionate transp or t in via proton symp or t, EC 2.A.20.-.-
   H+ [extracellular space] + Propionate [extracellular space] <=> H+ [cytosol] + Propionate [cytosol]

165. Urea transport via facilitate diffusion
   Urea [extracellular space] <=> Urea [cytosol]

166. (R)-Propane-1,2-diol transport via diffusion (extracellular to periplasm)
   (R)-1,2-Propanediol [cytosol] <=> (R)-1,2-Propanediol [extracellular space]

167. (S)-Propane-1,2-diol transport via diffusion (extracellular to periplasm)
   1,2-Propanediol [cytosol] <=> 1,2-Propanediol [extracellular space]

168. Cyanide transport via diffusion (extracellular to periplasm)
   HCN [cytosol] <=> HCN [extracellular space]

169. Dimethyl sulfoxide transport via diffusion (extracellular to periplasm)
   DMSO [cytosol] <=> DMSO [extracellular space]

170. Dimethyl sulfide transport via diffusion (extracellular to periplasm)
   Methyl sulfide [cytosol] <=> Methyl sulfide [extracellular space]

171. ethanol transport via diffusion (extracellular to periplasm)
   Ethanol [cytosol] <=> Ethanol [extracellular space]

172. formaldehyde transport via diffusion (extracellular to periplasm)
   Formaldehyde [cytosol] <=> Formaldehyde [extracellular space]

173. hydrogen peroxide transport via diffusion (external)
   H2O2 [cytosol] <=> H2O2 [extracellular space]

174. molybdate transport via diffusion (extracellular to periplasm)
   Molybdate [cytosol] <=> Molybdate [extracellular space]

175. nitrious oxide transport via diffusion (extracellular to periplasm)
   Nitrous oxide [cytosol] <=> Nitrous oxide [extracellular space]

176. nitric oxide transport via diffusion (extracellular to periplasm)
   NO [cytosol] <=> NO [extracellular space]

177. propanal transport via diffusion (extracellular to periplasm)
   Propanal [cytosol] <=> Propanal [extracellular space]

178. Trimethylamine N-oxide transport via diffusion (extracellular to periplasm)
   (CH3)3NO [cytosol] <=> (CH3)3NO [extracellular space]

179. Methanethiol Transport
   MTTL [extracellular space] <=> MTTL [cytosol]

180. Methane Transport
   Methane [extracellular space] <=> Methane [cytosol]

181. CO transporter via diffusion
   H+ [extracellular space] + CO [cytosol] <=> H+ [cytosol] + CO [extracellular space]

182. Methanol diffusion
   Methanol [extracellular space] <=> Methanol [cytosol]

183. Nitrogen exchange, diffusion
   N2 [extracellular space] <=> N2 [cytosol]

184. Ex16
   hn [extracellular space] <=> hn [cytosol]

185. TrnRxn_cpd03662
   n-Butanol [cytosol] <=> n-Butanol [extracellular space]

186. Acetone diffusion
   Acetone [cytosol] <=> Acetone [extracellular space]

187. rxn90023_c0
   1,3-Propanediol [cytosol] <=> 1,3-Propanediol [extracellular space]

188. ATP:NAD+ 2'-phosphotransferase, EC 2.7.1.23
   ATP + NAD => H+ + ADP + NADP  (cytosol)

189. ATP:AMP phosphotransferase, EC 2.7.4.3
   H+ + ATP + AMP <=> 2 ADP  (cytosol)

190. ATP:UDP phosphotransferase, EC 2.7.4.6
   ATP + UDP <=> ADP + UTP  (cytosol)

191. UTP:alpha-D-glucose-1-phosphate uridylyltransferase, EC 2.7.7.64, 2.7.7.9
   UTP + Glucose-1-phosphate <=> PPi + UDP-glucose  (cytosol)

192. TECA4S
   H2O + 30 UDP-glucose + 30 UDP-N-acetyl-D-galactosamine <=> 30 H+ + 30 UDP + 30 UMP + tcam  (cytosol)

193. ATP:UMP phosphotransferase, EC 2.7.4.14, 2.7.4.22, 2.7.4.4
   H+ + ATP + UMP <=> ADP + UDP  (cytosol)

194. Uridine 5'-monophosphate phosphohydrolase, EC 3.1.3.5
   H2O + UMP => Phosphate + Uridine  (cytosol)

195. UDP-N-acetylglucosamine pyrophosphorylase
   UTP + N-Acetyl-D-glucosamine1-phosphate => PPi + UDP-N-acetyl-D-galactosamine  (cytosol)

196. acetyl-CoA:phosphate acetyltransferase, EC 2.3.1.8
   Phosphate + Acetyl-CoA <=> Acetylphosphate + CoA  (cytosol)

197. 2-Oxoglutarate:NADP+ 2-oxidoreductase (CoA-succinylating), EC 1.2.1.52
   NADP + 2-Oxoglutarate + CoA => CO2 + NADPH + Succinyl-CoA  (cytosol)

198. ATP:GDP phosphotransferase, EC 2.7.4.6
   ATP + GDP <=> ADP + GTP  (cytosol)

199. Acetyl-CoA:glycine C-acetyltransferase, EC 2.3.1.29
   Glycine + Acetyl-CoA <=> CoA + L-2-Amino-acetoacetate  (cytosol)

200. GTP 7,8-8,9-dihydrolase, EC 3.5.4.16
   H2O + GTP => 2 H+ + Formate + 7,8-Dihydroneopterin 3'-triphosphate  (cytosol)

201. Dihydroneopterin triphosphate pyrophosphatase, EC 3.6.1.-, 3.6.1.67
   H2O + 7,8-Dihydroneopterin 3'-triphosphate => PPi + H+ + Dihydroneopterin phosphate  (cytosol)

202. Dihydroneopterin monophosphate dephosphorylase, EC 3.6.1.-
   Phosphate + Dihydroneopterin <=> H2O + Dihydroneopterin phosphate  (cytosol)

203. Glycolate:NADP+ oxidoreductase, EC 1.1.1.26, 1.1.1.79
   NADP + Glycolate <=> H+ + NADPH + Glyoxalate  (cytosol)

204. ATP:D-ribose-5-phosphate diphosphotransferase, EC 2.7.6.1
   ATP + ribose-5-phosphate => H+ + AMP + PRPP  (cytosol)

205. Orotidine-5'-phosphate:diphosphate phospho-alpha-D-ribosyl-transferase, EC 2.4.2.10
   PRPP + Orotate => PPi + H+ + Orotidylic acid  (cytosol)

206. orotidine-5'-phosphate carboxy-lyase (UMP-forming), EC 4.1.1.23
   H+ + Orotidylic acid => CO2 + UMP  (cytosol)

207. IMP:NAD+ oxidoreductase, EC 1.1.1.205
   H2O + NAD + IMP <=> H+ + NADH + XMP  (cytosol)

208. Xanthosine-5'-phosphate:ammonia ligase (AMP-forming), EC 6.3.5.2, 6.3.4.1
   ATP + NH3 + XMP => PPi + 3 H+ + AMP + GMP  (cytosol)

209. 3-methyl-2-oxobutanoate:NAD+ oxidoreductase (CoA-mehtylpropanoylating), EC 1.2.1.25
   NAD + CoA + 3-Methyl-2-oxobutanoate => CO2 + NADH + Isobutyryl-CoA  (cytosol)

210. 2-Methylpropanoyl-CoA CoA-carbonylmutase, EC 5.4.99.13
   Isobutyryl-CoA <=> Butyryl-CoA  (cytosol)

211. butanoyl-CoA:acetyl-CoA C-butanoyltransferase, EC 2.3.1.16
   Acetyl-CoA + Butyryl-CoA <=> CoA + 3-Oxohexanoyl-CoA  (cytosol)

212. (S)-Hydroxyhexanoyl-CoA:NAD+ oxidoreductase, EC 1.1.1.35
   NAD + (S)-Hydroxyhexanoyl-CoA <=> H+ + NADH + 3-Oxohexanoyl-CoA  (cytosol)

213. (3R)-3-Hydroxyacyl-CoA:NADP+ oxidoreductase, EC 1.1.1.36
   H+ + NADPH + 3-Oxohexanoyl-CoA <=> NADP + (R)-Hydroxyhexanoyl-CoA  (cytosol)

214. fatty acid oxidation (Butanoyl-CoA )
   H2O + NAD + Butyryl-CoA + FAD => NADH + Acetoacetyl-CoA + FADH2  (cytosol)

215. acetyl-CoA:acetoacetyl-CoA C-acetyltransferase (thioester-hydrolysing, carboxymethyl-forming), EC 2.3.3.10, 4.1.3.5
   H2O + Acetyl-CoA + Acetoacetyl-CoA => H+ + CoA + HMG-CoA  (cytosol)

216. (R)-Mevalonate:NAD+ oxidoreductase (CoA-acetylating), EC 1.1.1.88
   2 H+ + 2 NADH + HMG-CoA => 2 NAD + CoA + Mevalonic acid  (cytosol)

217. ATP:(R)-mevalonate 5-phosphotransferase, EC 2.7.1.36
   ATP + Mevalonic acid => H+ + ADP + 5-phosphomevalonate  (cytosol)

218. phosphomevalonate dehydratase
   5-phosphomevalonate => H2O + trans-anhydromevalonate 5-phosphate-c0  (cytosol)

219. anhydromevalonate phosphate decarboxylase, EC 4.1.1.33
   H+ + trans-anhydromevalonate 5-phosphate-c0 => CO2 + Isopentenyl phosphate  (cytosol)

220. isopentenyl phosphate kinase, EC 2.7.4.-, 2.7.4.26
   H+ + ATP + Isopentenyl phosphate <=> ADP + Isopentenyldiphosphate  (cytosol)

221. Isopentenyl-diphosphate delta3-delta2-isomerase, EC 5.3.3.2
   Isopentenyldiphosphate <=> DMAPP  (cytosol)

222. Dimethylallyl-diphosphate:isopentenyl-diphosphate, EC 2.5.1.1
   Isopentenyldiphosphate + DMAPP <=> PPi + H+ + Geranyldiphosphate  (cytosol)

223. Geranyl-diphosphate:isopentenyl-diphosphate geranyltrans-transferase, EC 2.5.1.10
   Isopentenyldiphosphate + Geranyldiphosphate => PPi + H+ + Farnesyldiphosphate  (cytosol)

224. Undecaprenyl diphosphate synthase, EC 2.5.1.31
   8 Isopentenyldiphosphate + Farnesyldiphosphate => 8 PPi + 8 H+ + Bactoprenyl diphosphate  (cytosol)

225. (S)-3-Hydroxybutanoyl-CoA:NADP+ oxidoreductase, EC 1.1.1.36
   2 H+ + NADPH + Acetoacetyl-CoA => NADP + 3-Hydroxybutanoyl-CoA  (cytosol)

226. L-asparagine hydro-lyase (3-cyanoalanine-forming), EC 4.2.1.65
   L-Asparagine <=> H2O + L-3-Cyanoalanine  (cytosol)

227. Sedoheptulose 1,7-bisphosphate 1-phosphohydrolase, EC 3.1.3.11, 3.1.3.37
   H2O + Sedoheptulose 1,7-bisphosphate => Phosphate + Sedoheptulose7-phosphate  (cytosol)

228. (S)-dihydroorotate:NADP+ oxidoreductase, EC 1.3.1.15
   NADP + S-Dihydroorotate <=> H+ + NADPH + Orotate  (cytosol)

229. ATP:deoxyguanosine 5'-phosphotransferase, EC 2.7.1.113
   ATP + Deoxyguanosine => H+ + ADP + dGMP  (cytosol)

230. (S)-Dihydroorotate amidohydrolase, EC 3.5.2.3
   H2O + S-Dihydroorotate <=> H+ + N-Carbamoyl-L-aspartate  (cytosol)

231. Carbamoyl-phosphate:L-aspartate carbamoyltransferase, EC 2.1.3.2
   Carbamoylphosphate + L-Aspartate <=> Phosphate + H+ + N-Carbamoyl-L-aspartate  (cytosol)

232. ATP:deoxyadenosine 5'-phosphotransferase, EC 2.7.1.76
   ATP + Deoxyadenosine => H+ + ADP + dAMP  (cytosol)

233. ATP:dAMP phosphotransferase, EC 2.7.4.3
   H+ + ATP + dAMP <=> ADP + dADP  (cytosol)

234. ATP:dADP phosphotransferase, EC 2.7.4.6
   ATP + dADP <=> ADP + dATP  (cytosol)

235. ATP:dTMP phosphotransferase, EC 2.7.4.13, 2.7.4.12
   H+ + ATP + dTMP <=> ADP + dTDP  (cytosol)

236. ATP:dTDP phosphotransferase, EC 2.7.4.6
   ATP + dTDP <=> ADP + TTP  (cytosol)

237. ATP:deoxyuridine 5'-phosphotransferase, EC 2.7.1.145, 2.7.1.21, 2.7.1.75
   ATP + Deoxyuridine => H+ + ADP + dUMP  (cytosol)

238. L-Aspartate-4-semialdehyde:NADP+ oxidoreductase (phosphorylating), EC 1.2.1.11
   Phosphate + NADP + L-Aspartate4-semialdehyde <=> H+ + NADPH + 4-Phospho-L-aspartate  (cytosol)

239. ATP:L-aspartate 4-phosphotransferase, EC 2.7.2.4
   ATP + L-Aspartate <=> ADP + 4-Phospho-L-aspartate  (cytosol)

240. beta-D-Glucose 6-phosphate ketol-isomerase, EC 5.3.1.9
   beta-D-Glucose 6-phosphate <=> D-fructose-6-phosphate  (cytosol)

241. 2-amino-4-hydroxy-6-(D-erythro-1,2,3-trihydroxypropyl)-7,8-dihydropteridine glycolaldehyde-lyase, EC 4.1.2.25
   Dihydroneopterin => Glycolaldehyde + 6-hydroxymethyl dihydropterin  (cytosol)

242. 2-amino-4-hydroxy-6-hydroxymethyl-7,8-dihydropteridine:4-aminobenzoate 2-amino-4-hydroxydihydropteridine-6-methenyltransferase, EC 2.5.1.15
   ABEE + 6-hydroxymethyl dihydropterin => H2O + Dihydropteroate  (cytosol)

243. Octanoyl-CoA:oxygen 2-oxidoreductase, EC 1.3.3.6, 1.3.99.-, 1.3.99.13
   H+ + FAD + Octanoyl-CoA <=> FADH2 + (2E)-Octenoyl-CoA  (cytosol)

244. (S)-Hydroxyoctanoyl-CoA hydro-lyase, EC 4.2.1.17
   (S)-Hydroxyoctanoyl-CoA <=> H2O + (2E)-Octenoyl-CoA  (cytosol)

245. Octanoyl-CoA:acetyl-CoA C-acyltransferase, EC 2.3.1.16
   Acetyl-CoA + Octanoyl-CoA <=> CoA + 3-Oxodecanoyl-CoA  (cytosol)

246. (S)-Hydroxydecanoyl-CoA:NAD+ oxidoreductase, EC 1.1.1.35
   NAD + (S)-Hydroxydecanoyl-CoA <=> H+ + NADH + 3-Oxodecanoyl-CoA  (cytosol)

247. Lauroyl-CoA:(acceptor) 2,3-oxidoreductase, EC 1.3.3.6, 1.3.99.-, 1.3.99.13
   H+ + FAD + Lauroyl-CoA <=> FADH2 + (2E)-Dodecenoyl-CoA  (cytosol)

248. (S)-3-Hydroxydodecanoyl-CoA hydro-lyase, EC 4.2.1.17
   (S)-3-Hydroxydodecanoyl-CoA <=> H2O + (2E)-Dodecenoyl-CoA  (cytosol)

249. Tetradecanoyl-CoA:(acceptor) 2,3-oxidoreductase, EC 1.3.3.6, 1.3.99.-, 1.3.99.13
   H+ + FAD + Myristoyl-CoA <=> FADH2 + (2E)-Tetradecenoyl-CoA  (cytosol)

250. (S)-3-Hydroxytetradecanoyl-CoA hydro-lyase, EC 4.2.1.17
   (S)-3-Hydroxytetradecanoyl-CoA <=> H2O + (2E)-Tetradecenoyl-CoA  (cytosol)

251. (S)-3-Hydroxydodecanoyl-CoA:NAD+ oxidoreductase, EC 1.1.1.35
   NAD + (S)-3-Hydroxydodecanoyl-CoA <=> H+ + NADH + 3-Oxododecanoyl-CoA  (cytosol)

252. Decanoyl-CoA:acetyl-CoA C-acyltransferase, EC 2.3.1.16
   Acetyl-CoA + Decanoyl-CoA <=> CoA + 3-Oxododecanoyl-CoA  (cytosol)

253. (S)-Hydroxydecanoyl-CoA hydro-lyase, EC 4.2.1.17
   (S)-Hydroxydecanoyl-CoA <=> H2O + (2E)-Decenoyl-CoA  (cytosol)

254. Decanoyl-CoA:(acceptor) 2,3-oxidoreductase, EC 1.3.3.6, 1.3.99.-, 1.3.99.13
   H+ + FAD + Decanoyl-CoA <=> FADH2 + (2E)-Decenoyl-CoA  (cytosol)

255. (S)-Hydroxyoctanoyl-CoA:NAD+ oxidoreductase, EC 1.1.1.35
   NAD + (S)-Hydroxyoctanoyl-CoA <=> H+ + NADH + 3-Oxooctanoyl-CoA  (cytosol)

256. Hexanoyl-CoA:acetyl-CoA C-acyltransferase, EC 2.3.1.16
   Acetyl-CoA + Hexanoyl-CoA <=> CoA + 3-Oxooctanoyl-CoA  (cytosol)

257. (S)-Hydroxyhexanoyl-CoA hydro-lyase, EC 4.2.1.17
   (S)-Hydroxyhexanoyl-CoA <=> H2O + (2E)-Hexenoyl-CoA  (cytosol)

258. Hexanoyl-CoA:(acceptor) 2,3-oxidoreductase, EC 1.3.3.6, 1.3.8.1, 1.3.99.-
   H+ + Hexanoyl-CoA + FAD <=> FADH2 + (2E)-Hexenoyl-CoA  (cytosol)

259. Acetyl-CoA:D-glucosamine-1-phosphate N-acetyltransferase, EC 2.3.1.157
   Acetyl-CoA + D-Glucosamine1-phosphate => H+ + CoA + N-Acetyl-D-glucosamine1-phosphate  (cytosol)

260. UDP-N-acetyl-D-mannosamine:N-acetyl-beta-D-glucosaminyldiphosphoundecaprenol beta-1,4-N-acetylmannosaminyltransferase, EC 2.4.1.187
   UDP-N-acetyl-D-mannosamine + Undecaprenyl diphospho N-acetyl-glucosamine <=> UDP + N-Acetyl-beta-D-mannosaminyl-1,4-N-acetyl-D- glucosaminyldiphosphoundecaprenol  (cytosol)

261. Na+ Glutamine symporter
   Na+ [extracellular space] + L-Glutamine [extracellular space] <=> L-Glutamine [cytosol] + Na+ [cytosol]

262. para-aminobenzoate synthetase component II
   L-Glutamine + Chorismate => H+ + Pyruvate + L-Glutamate + ABEE  (cytosol)

263. Na+/Proline-L symporter
   Na+ [extracellular space] + L-Proline [extracellular space] <=> Na+ [cytosol] + L-Proline [cytosol]

264. Riboflavin permease
   Riboflavin [extracellular space] <=> Riboflavin [cytosol]

265. D-Glucose-1-phosphate:riboflavin 5'-phosphotransferase, EC 2.7.1.42
   Glucose-1-phosphate + Riboflavin <=> FMN + D-Glucose  (cytosol)

266. ATP:FMN adenylyltransferase, EC 2.7.7.2
   ATP + FMN <=> PPi + FAD  (cytosol)

267. L-leucine transport in via sodium symport
   Na+ [extracellular space] + L-Leucine [extracellular space] <=> Na+ [cytosol] + L-Leucine [cytosol]

268. L-leucine:NAD+ oxidoreductase(deaminating), EC 1.4.1.9
   H2O + NAD + L-Leucine <=> H+ + NH3 + NADH + 4MOP  (cytosol)

269. 4-methyl-2-oxopentanoate:NAD+ oxidoreductase (CoA-mehtylpropanoylating), EC 1.2.1.25
   NAD + CoA + 4MOP => CO2 + NADH + Isovaleryl-CoA  (cytosol)

270. b-ketoacyl synthetase (Iso-C17:0)
   17 H+ + 12 NADPH + 6 Malonyl-CoA + Isovaleryl-CoA => 5 H2O + 6 CO2 + 12 NADP + 7 CoA + fa11  (cytosol)

271. FACOAL170(ISO), EC 6.2.1.2, 6.2.1.3
   ATP + CoA + fa11 => PPi + AMP + fa11coa  (cytosol)

272. Branched chain amino acid:H+ symporter (Isoleucine)
   H+ [extracellular space] + L-Isoleucine [extracellular space] <=> H+ [cytosol] + L-Isoleucine [cytosol]

273. L-Isoleucine:NAD+ oxidoreductase(deaminating), EC 1.4.1.9
   H2O + NAD + L-Isoleucine <=> H+ + NH3 + NADH + 3MOP  (cytosol)

274. (S)-3-methyl-2-oxopentanoate:NAD+ 2-oxidoreductase (CoA-methylbutanoylating), EC 1.2.1.25
   NAD + CoA + 3MOP => CO2 + NADH + 2-Methylbutyryl-CoA  (cytosol)

275. b-ketoacyl synthetase (Anteiso-C17:0)
   17 H+ + 12 NADPH + 6 Malonyl-CoA + 2-Methylbutyryl-CoA => 5 H2O + 6 CO2 + 12 NADP + 7 CoA + fa12  (cytosol)

276. FACOAL170(anteiso), EC 6.2.1.2, 6.2.1.3
   ATP + CoA + fa12 => PPi + AMP + fa12coa  (cytosol)

277. HISt2
   H+ [extracellular space] + L-Histidine [extracellular space] <=> H+ [cytosol] + L-Histidine [cytosol]

278. THRt2
   H+ [extracellular space] + L-Threonine [extracellular space] <=> H+ [cytosol] + L-Threonine [cytosol]

279. L-Threonine:NAD+ oxidoreductase, EC 1.1.1.103
   NAD + L-Threonine => H+ + NADH + L-2-Amino-acetoacetate  (cytosol)

280. TYRt6, EC 2.A.3.1.-
   H+ [extracellular space] + L-Tyrosine [extracellular space] <=> H+ [cytosol] + L-Tyrosine [cytosol]

281. PHEt6, EC 2.A.3.1.-
   H+ [extracellular space] + L-Phenylalanine [extracellular space] <=> H+ [cytosol] + L-Phenylalanine [cytosol]

282. Pantothenate reversible transport via proton symport
   H+ [extracellular space] + PAN [extracellular space] <=> H+ [cytosol] + PAN [cytosol]

283. ATP:pantothenate 4'-phosphotransferase, EC 2.7.1.33
   ATP + PAN => H+ + ADP + 4-phosphopantothenate  (cytosol)

284. phosphopantothenate-cysteine ligase
   CTP + L-Cysteine + 4-phosphopantothenate => Phosphate + H+ + CDP + (R)-4'-Phosphopantothenoyl-L-cysteine  (cytosol)

285. ATP:CDP phosphotransferase, EC 2.7.4.6
   ATP + CDP <=> ADP + CTP  (cytosol)

286. 2'-Deoxycytidine diphosphate:oxidized-thioredoxin 2'-oxidoreductase, EC 1.17.4.1
   trdrd + CDP => H2O + trdox + dCDP  (cytosol)

287. N-[(R)-4'-Phosphopantothenoyl]-L-cysteine carboxy-lyase, EC 4.1.1.36
   H+ + (R)-4'-Phosphopantothenoyl-L-cysteine => CO2 + Phosphopantetheine  (cytosol)

288. ATP:pantetheine-4'-phosphate adenylyltransferase, EC 2.7.7.3
   ATP + Phosphopantetheine <=> PPi + Dephospho-CoA  (cytosol)

289. ATP:dephospho-CoA 3'-phosphotransferase, EC 2.7.1.24
   ATP + Dephospho-CoA => H+ + ADP + CoA  (cytosol)

290. Pantothenate sodium symporter (periplasm)
   Na+ [extracellular space] + PAN [extracellular space] <=> Na+ [cytosol] + PAN [cytosol]

291. Inorganic phosphate transporter, EC 2.A.20.-.-
   Phosphate [extracellular space] + 2 H+ [extracellular space] <=> Phosphate [cytosol] + 2 H+ [cytosol]

292. (3R)-3-Hydroxyoctanoyl-[acyl-carrier-protein]:NADP+ oxidoreductase, EC 1.1.1.100
   NADP + (R)-3-Hydroxyoctanoyl-[acyl-carrier protein] <=> H+ + NADPH + 3-oxooctanoyl-acp  (cytosol)

293. Octanoyl-[acyl-carrier protein]:malonyl-CoA C-acyltransferase(decarboxylating, oxoacyl- and enoyl-reducing and thioester-hydrolysing), EC 1.3.1.10, 1.3.1.104, 1.3.1.39
   H+ + NADPH + (2E)-Octenoyl-[acp] => NADP + Octanoyl-ACP  (cytosol)

294. Hexanoyl-[acyl-carrier protein]:oxoacyl- and enoyl-reducing and thioester-hydrolysing), EC 1.3.1.10, 1.3.1.104, 1.3.1.39
   H+ + NADPH + (2E)-Hexenoyl-[acp] => NADP + Hexanoyl-ACP  (cytosol)

295. chorismate transport in/out via proton symport
   H+ [extracellular space] + Chorismate [extracellular space] <=> H+ [cytosol] + Chorismate [cytosol]

296. manganese transport in via proton antiport, EC 2.A.55.-.-
   2 H+ [cytosol] + Mn2+ [extracellular space] <=> Mn2+ [cytosol] + 2 H+ [extracellular space]

297. L-tryptophan transport in via proton symport, EC 2.A.3.1.-
   H+ [extracellular space] + L-Tryptophan [extracellular space] <=> H+ [cytosol] + L-Tryptophan [cytosol]

298. L-tryptophan indole-lyase (deaminating; pyruvate-forming), EC 4.1.99.1
   H2O + L-Tryptophan => NH3 + Pyruvate + indol  (cytosol)

299. Indole transport via diffusion (extracellular to periplasm)
   indol [cytosol] <=> indol [extracellular space]

300. L-valine transport in via proton symport
   H+ [extracellular space] + L-Valine [extracellular space] <=> H+ [cytosol] + L-Valine [cytosol]

301. 5-methyltetrahydrofolate:ferredoxin oxidoreductase, EC 1.5.7.1
   2 H+ + 5-10-Methylenetetrahydrofolate + 2 Reducedferredoxin => 2 Oxidizedferredoxin + 5-Methyltetrahydrofolate  (cytosol)

302. ferredoxin hydrogenase (chemiosmosis), EC 1.12.7.2
   4 H+ [cytosol] + 2 Reducedferredoxin [cytosol] <=> 2 H+ [extracellular space] + 2 Oxidizedferredoxin [cytosol] + H2 [cytosol]

303. hydrogen transport via diffusion (extracellular to periplasm)
   H2 [cytosol] <=> H2 [extracellular space]

304. Lauroyl-CoA:acetyl-CoA C-acyltransferase, EC 2.3.1.16
   Acetyl-CoA + Lauroyl-CoA <=> CoA + 3-Oxotetradecanoyl-CoA  (cytosol)

305. (S)-3-Hydroxytetradecanoyl-CoA:NAD+ oxidoreductase, EC 1.1.1.35
   H+ + NADH + 3-Oxotetradecanoyl-CoA => NAD + (S)-3-Hydroxytetradecanoyl-CoA  (cytosol)

306. F(1)-ATPase, EC 7.1.2.2, 3.6.3.14
   Phosphate [cytosol] + ADP [cytosol] + 4 H+ [extracellular space] => H2O [cytosol] + 3 H+ [cytosol] + ATP [cytosol]

307. Chloride/proton antiport
   H+ [cytosol] + 2 Cl- [extracellular space] <=> H+ [extracellular space] + 2 Cl- [cytosol]

308. Lysine transporter
   H+ [extracellular space] + L-Lysine [extracellular space] <=> H+ [cytosol] + L-Lysine [cytosol]

309. ribose 5-phosphate phosphatase
   H2O + ribose-5-phosphate <=> Phosphate + D-Ribose  (cytosol)

310. L-serine via sodium symport (periplasm)
   Na+ [extracellular space] + L-Serine [extracellular space] <=> L-Serine [cytosol] + Na+ [cytosol]

311. diphosphate:L-serine O-phosphotransferase, EC 2.7.1.80
   PPi + L-Serine => Phosphate + H+ + phosphoserine  (cytosol)

312. fatty-acyl-CoA synthase (n-C16:0CoA)
   3 H+ + 2 NADPH + Malonyl-CoA + Myristoyl-CoA => H2O + CO2 + 2 NADP + CoA + Palmitoyl-CoA  (cytosol)

313. fatty-acyl-CoA synthase (n-C18:0CoA)
   3 H+ + 2 NADPH + Malonyl-CoA + Palmitoyl-CoA => H2O + CO2 + 2 NADP + CoA + strcoa  (cytosol)

314. Thiamine transporter
   H+ [extracellular space] + Thiamin [extracellular space] <=> H+ [cytosol] + Thiamin [cytosol]

315. ATP:thiamine diphosphotransferase, EC 2.7.6.2
   ATP + Thiamin => H+ + AMP + TPP  (cytosol)

316. L-cysteine reversible transport via proton symport
   H+ [extracellular space] + L-Cysteine [extracellular space] <=> H+ [cytosol] + L-Cysteine [cytosol]

317. L-Cysteine hydrogen-sulfide-lyase (deaminating; pyruvate-forming), EC 4.4.1.13, 4.4.1.6, 4.4.1.8
   H2O + L-Cysteine => H+ + NH3 + Pyruvate + H2S  (cytosol)

318. L-cysteine hydrogen-sulfide-lyase (adding HCN), EC 4.4.1.9
   L-Cysteine + HCN => H+ + H2S + L-3-Cyanoalanine  (cytosol)

319. acetyl-phosphate ammonia:thioredoxin disulfide oxidoreductase(glycine-forming), EC 1.21.4.2
   Phosphate + H+ + Glycine + trdrd => H2O + NH3 + Acetylphosphate + trdox  (cytosol)

320. sulfate transport via sodium symport
   2 Na+ [extracellular space] + Sulfate [extracellular space] <=> 2 Na+ [cytosol] + Sulfate [cytosol]

321. Ribose-5-phosphate:ammonia ligase (ADP-forming), EC 6.3.4.7
   ATP + NH3 + alpha-D-Ribose 5-phosphate => Phosphate + H+ + ADP + 5-Phosphoribosylamine  (cytosol)

322. 5-Phospho-D-ribosylamine:glycine ligase (ADP-forming), EC 6.3.4.13
   ATP + Glycine + 5-Phosphoribosylamine => Phosphate + H+ + ADP + GAR  (cytosol)

323. D-ribose-5-phosphate aldose-ketose-isomerase, EC 5.3.1.6
   alpha-D-Ribose 5-phosphate <=> D-Ribulose5-phosphate  (cytosol)

324. D-Ribulose-5-phosphate 3-epimerase, EC 5.1.3.1
   D-Ribulose5-phosphate <=> D-Xylulose5-phosphate  (cytosol)

325. Fructose-bisphosphatase, EC 3.1.3.11
   H2O + 1,6-di-O-phosphonato-beta-D-fructofuranose => Phosphate + D-fructose-6-phosphate  (cytosol)

326. Na(+)-translocating ferredoxin:NAD(+) oxidoreductase complex
   H+ [cytosol] + NAD [cytosol] + 2 Na+ [cytosol] + 2 Reducedferredoxin [cytosol] => NADH [cytosol] + 2 Na+ [extracellular space] + 2 Oxidizedferredoxin [cytosol]

327. Nicotinamide amidohydrolase, EC 3.5.1.19
   H2O + Nicotinamide => NH3 + Niacin  (cytosol)

328. Ferredoxin:NADP+ oxidoreductase, EC 1.18.1.2, 1.6.7.1
   H+ + NADP + 2 Reducedferredoxin => NADPH + 2 Oxidizedferredoxin  (cytosol)

329. ATP phosphohydrolase (polar-amino-acid-importing), EC 3.6.3.21
   H2O [cytosol] + ATP [cytosol] + L-Aspartate [extracellular space] => Phosphate [cytosol] + H+ [cytosol] + ADP [cytosol] + L-Aspartate [cytosol]

330. IMP:L-aspartate ligase (GDP-forming), EC 6.3.4.4
   GTP + L-Aspartate + IMP => Phosphate + 2 H+ + GDP + Adenylosuccinate  (cytosol)

331. NADH-Ubiquinone Oxidoreductase (Na+ translocating)
   H+ [cytosol] + NADH [cytosol] + 2 Na+ [cytosol] + Ubiquinone-8 [cytosol] => NAD [cytosol] + 2 Na+ [extracellular space] + Ubiquinol-8 [cytosol]

332. glycyl-tRNA:undecaprenyl-diphospho-N-acetylmuramoyl-(N-acetylglucosamine)-L-alanyl-D-isoglutaminyl-L-lysyl-D-alanyl-D-alanine N6-glycyltransferase, EC 2.3.2.16
   H+ + Glycyl-tRNA(Gly) + Undecaprenyl-diphospho-N-acetylmuramoyl-(N-acetylglucosamine)-L-alanyl-D-isoglutaminyl-L-lysyl-D-alanyl-D-alanine <=> tRNA(Gly) + Und-PP-MurNAc-(GlcNAc)-L-Ala-D-isoglutaminyl-L-Lys-(Gly)-D-Ala-D-Ala  (cytosol)

333. ATP:IDP phosphotransferase, EC 2.7.4.6
   ATP + IDP <=> ADP + ITP  (cytosol)

334. Nicotinate D-ribonucleoside:orthophosphate ribosyltransferase, EC 2.4.2.1
   Phosphate + Nicotinate D-ribonucleoside => H+ + Ribose 1-phosphate + Niacin  (cytosol)

335. XTP pyrophosphohydrolase, EC 3.6.1.23, 3.6.1.9, 3.6.1.19
   H2O + XTP => PPi + 2 H+ + XMP  (cytosol)

336. zinc transport via ABC system, EC 3.A.1.15.-, 7.2.2.s
   H2O [cytosol] + ATP [cytosol] + Zn2+ [extracellular space] => Phosphate [cytosol] + H+ [cytosol] + ADP [cytosol] + Zn2+ [cytosol]
   Genes: MGYG000314960_28_11410_9467 or MGYG000314960_28_16543_14798

337. Zn2+-exporting ATPase, EC 3.6.3.5, 7.2.2.j
   H2O [cytosol] + ATP [cytosol] + Zn2+ [cytosol] => Phosphate [cytosol] + H+ [cytosol] + ADP [cytosol] + Zn2+ [extracellular space]
   Genes: MGYG000314960_28_11410_9467 or MGYG000314960_28_16543_14798

338. zinc (Zn+2) transport out via proton antiport (periplasm)
   Zn2+ [cytosol] + 2 H+ [extracellular space] <=> 2 H+ [cytosol] + Zn2+ [extracellular space]

339. Cobalt-ABC transport
   H2O [cytosol] + ATP [cytosol] + Co2+ [extracellular space] => Phosphate [cytosol] + H+ [cytosol] + ADP [cytosol] + Co2+ [cytosol]
   Genes: MGYG000314960_28_16543_14798 or MGYG000314960_43_5596_7137

340. Cobalt (Co+2) ABC transporter (periplasm)
   H2O [cytosol] + ATP [cytosol] + Co2+ [cytosol] => Phosphate [cytosol] + H+ [cytosol] + ADP [cytosol] + Co2+ [extracellular space]
   Genes: MGYG000314960_28_16543_14798 or MGYG000314960_43_5596_7137

341. cobalt (Co+2) transport out via proton antiport (periplasm)
   Co2+ [cytosol] + 2 H+ [extracellular space] <=> 2 H+ [cytosol] + Co2+ [extracellular space]

342. nickel transport via ABC system, EC 3.6.3.24, 7.2.2.i
   H2O [cytosol] + ATP [cytosol] + Ni2+ [extracellular space] => Phosphate [cytosol] + H+ [cytosol] + ADP [cytosol] + Ni2+ [cytosol]
   Genes: MGYG000314960_28_16543_14798 or MGYG000314960_32_4096_1484 or MGYG000314960_43_5596_7137

343. Nickle (Ni+2) ABC transporter (periplasm)
   H2O [cytosol] + ATP [cytosol] + Ni2+ [cytosol] => Phosphate [cytosol] + H+ [cytosol] + ADP [cytosol] + Ni2+ [extracellular space]
   Genes: MGYG000314960_28_16543_14798 or MGYG000314960_32_4096_1484 or MGYG000314960_43_5596_7137

344. Arginine symporter
   L-Arginine [extracellular space] + H+ [extracellular space] <=> H+ [cytosol] + L-Arginine [cytosol]
   Genes: MGYG000314960_13_16132_14849

345. L-arginine transport out via proton antiport (cytoplasm to periplasm)
   L-Arginine [cytosol] + H+ [extracellular space] => H+ [cytosol] + L-Arginine [extracellular space]
   Genes: MGYG000314960_13_16132_14849

346. L-arginine carboxy-lyase (agmatine-forming), EC 4.1.1.19
   H+ + L-Arginine => CO2 + Agmatine  (cytosol)

347. Agmatine iminohydrolase, EC 3.5.3.12
   H2O + Agmatine => NH3 + N-Carbamoylputrescine  (cytosol)

348. Carbamoyl-phosphate:putrescine carbamoyltransferase, EC 2.1.3.6
   Carbamoylphosphate + Putrescine <=> Phosphate + H+ + N-Carbamoylputrescine  (cytosol)

349. calcium efflux  via ABC system, EC 3.6.3.-, 3.6.3.8, 7.2.2.h
   H2O [cytosol] + ATP [cytosol] + Ca2+ [cytosol] => Phosphate [cytosol] + H+ [cytosol] + ADP [cytosol] + Ca2+ [extracellular space]
   Genes: MGYG000314960_27_10335_12833 or MGYG000314960_28_16543_14798 or MGYG000314960_32_4096_1484

350. calcium transport via ABC system, EC 3.6.3.-
   H2O [cytosol] + ATP [cytosol] + Ca2+ [extracellular space] => Phosphate [cytosol] + H+ [cytosol] + ADP [cytosol] + Ca2+ [cytosol]
   Genes: MGYG000314960_27_10335_12833 or MGYG000314960_28_16543_14798 or MGYG000314960_32_4096_1484

351. Cadmium-translocating P-type ATPase, EC 3.6.3.3, 3.6.3.46, 3.A.3.-.-
   H2O [cytosol] + ATP [cytosol] + Cd2+ [cytosol] => Phosphate [cytosol] + H+ [cytosol] + ADP [cytosol] + Cd2+ [extracellular space]
   Genes: MGYG000314960_28_11650_9470 or MGYG000314960_28_16546_14807 or MGYG000314960_32_4096_1622

352. cadmium transport in via ABC system
   H2O [cytosol] + ATP [cytosol] + Cd2+ [extracellular space] => Phosphate [cytosol] + H+ [cytosol] + ADP [cytosol] + Cd2+ [cytosol]
   Genes: MGYG000314960_28_11650_9470 or MGYG000314960_28_16546_14807 or MGYG000314960_32_4096_1622

353. Copper-transporting ATPase, EC 3.6.3.-, 3.6.3.4, 3.A.3.-.-
   H2O [cytosol] + ATP [cytosol] + Cu2+ [cytosol] => Phosphate [cytosol] + H+ [cytosol] + ADP [cytosol] + Cu2+ [extracellular space]
   Genes: MGYG000314960_28_11650_9470 or MGYG000314960_28_16546_14807

354. Copper transport via ABC system
   H2O [cytosol] + ATP [cytosol] + Cu2+ [extracellular space] => Phosphate [cytosol] + H+ [cytosol] + ADP [cytosol] + Cu2+ [cytosol]
   Genes: MGYG000314960_28_11650_9470 or MGYG000314960_28_16546_14807

355. Arginine permease
   H+ [extracellular space] + Ornithine [extracellular space] <=> H+ [cytosol] + Ornithine [cytosol]
   Genes: MGYG000314960_13_16132_14849

356. ornithine mitochondrial transport via proton antiport
   Ornithine [cytosol] + H+ [extracellular space] => H+ [cytosol] + Ornithine [extracellular space]
   Genes: MGYG000314960_13_16132_14849

357. putrescine/ornithine antiporter (periplasm)
   Ornithine [cytosol] + Putrescine [extracellular space] <=> Ornithine [extracellular space] + Putrescine [cytosol]

358. carboxyspermidine:NADP+ oxidoreductase, EC 1.5.1.-, 1.5.1.43
   H+ + NADPH + Putrescine + L-Aspartate4-semialdehyde <=> H2O + NADP + (2S)-2-amino-5-[(3-aminopropyl)amino]pentanoate  (cytosol)

359. carboxyspermidine carboxy-lyase (spermidine-forming), EC 4.1.1.-, 4.1.1.96
   H+ + (2S)-2-amino-5-[(3-aminopropyl)amino]pentanoate => CO2 + Spermidine  (cytosol)